# Nitrogen cycle - Herbaspirillum rubrisubalbicans
KEGG pathway hrb01310
Organism: Herbaspirillum rubrisubalbicans (Prokaryotes > Bacteria > Betaproteobacteria > Herbaspirillum)
Derived from the reference map by orthology, which does not show that the pathway is active here.
Class: Pathway map

Dissimilatory nitrate reduction, nitrate => ammonia (module M00530, complete in this genome):
Step 1: Nitrate => Nitrite. Nitrite + Acceptor + H2O <=> Nitrate + Reduced acceptor (R00798, EC 1.7.99.-). Catalysed by nitrate reductase / nitrite oxidoreductase, alpha subunit: narG (Hrubri_3616); nitrate reductase / nitrite oxidoreductase, beta subunit: narH (Hrubri_3617); assimilatory nitrate reductase catalytic subunit: nasA (Hrubri_2932); nitrate reductase gamma subunit: narI (Hrubri_3619). Alternatively: Nitrate + Hydroquinone <=> Nitrite + Quinone + H2O (R09497, EC 1.7.5.1). Catalysed by nitrate reductase / nitrite oxidoreductase, alpha subunit: narG; nitrate reductase / nitrite oxidoreductase, beta subunit: narH; nitrate reductase gamma subunit: narI.
Step 2: Nitrite => Ammonia. Ammonia + 3 NAD+ + 2 H2O <=> Nitrite + 3 NADH + 3 H+ (R00787, EC 1.7.1.15, 1.7.1.4). Catalysed by nitrite reductase (NADH) large subunit: nirB (Hrubri_2929); nitrite reductase (NADH) small subunit: nirD (Hrubri_2930); nitrite reductase [NAD(P)H] large subunit: Hrubri_2931.

Further reactions:
Nitrogen => Ammonia. 16 ATP + Nitrogen + 8 Reduced ferredoxin + 8 H+ + 16 H2O <=> 16 Orthophosphate + 16 ADP + 8 Oxidized ferredoxin + 2 Ammonia + Hydrogen (R05185, EC 1.18.6.1). Catalysed by nitrogenase molybdenum-iron protein alpha chain: nifD (Hrubri_2376); nitrogenase iron protein NifH: nifH (Hrubri_2377); nitrogenase molybdenum-iron protein beta chain: nifK (Hrubri_2375).

Modules complete in this genome:
Dissimilatory nitrate reduction, nitrate => ammonia (M00530)
Nitrogen fixation, nitrogen => ammonia (M00175)
